Propanoate metabolism in Francisella tularensis subsp. tularensis SCHU S4
Subsystem of Francisella tularensis subsp. tularensis Schu 4 (ModelSEED/ProjectNotebooks), a genome-scale metabolic model of Francisella tularensis subsp. tularensis SCHU S4. It holds 3 reactions and 3 genes.
The model file names no subsystems; reactions are grouped by the subsystem or pathway that their identifiers have in BiGG, VMH, KEGG or MetaCyc, so a group may be only a fragment of its pathway.

1. ATP:acetate phosphotransferase (rxn00985), EC 2.7.2.1, 2.7.2.15
   Propionate + H+ + ATP <-> ADP + Propionyl phosphate  (cytosol)
   Genes: peg_1564

2. acetyl-CoA:phosphate acetyltransferase (rxn00670), EC 2.3.1.-, 2.3.1.222, 2.3.1.8
   Propionyl-CoA + Phosphate + H+ <-> CoA + Propionyl phosphate  (cytosol)
   Genes: peg_1565

3. Acetyl-CoA:formate C-acetyltransferase (rxn04794), EC 2.3.1.-, 2.3.1.54
   2-Oxobutyrate + CoA <-> Propionyl-CoA + Formate  (cytosol)
   Genes: GAP

Genes: peg_1564, GAP, peg_1565